One subsystem of AGORA2 Escherichia coli 99 0678, a genome-scale metabolic model of Escherichia coli 99 0678, version 2.01: 32 reactions and 37 genes.

reaction | equation | compartment | EC | gene rule | PMID
acyl-CoA dehydrogenase (Isobutiryl-CoA) | 2 isobutyryl-CoA(4-) + O2 -> 2 2-Methylprop-2-enoyl-CoA + 2 Water | cytosol | 1.3.8.1 | BD10_RS21105 | -
(2S)-alpha-Leucine 2,3-aminomutase | L-leucine <-> (3R)-beta-Leucine | cytosol | - | BD10_RS09500 | -
dihydroxy-acid dehydratase (2,3-dihydroxy-3-methylbutanoate) | (R)-2,3-Dihydroxy-3-methylbutanoate -> 3-methyl-2-oxobutanoate + Water | cytosol | 4.2.1.9 | 1005422.3.4703.peg | -
3-methyl-2-oxobutanoate synthase | 3-Carboxy-3-hydroxy-4-methylpentanoate + Coenzyme A + proton <-> 3-methyl-2-oxobutanoate + Acetyl-CoA + Water | cytosol | 2.3.3.13, 4.1.3.12 | 1005422.3.398.peg | -
Valine Transaminase | 2-Oxoglutarate + L-valine <-> 3-methyl-2-oxobutanoate + L-glutamate | cytosol | 2.6.1.42, 2.6.1.6 | 1005422.3.4702_18.peg | -
Valine-pyruvate aminotransferase, reversible | Pyruvate + L-valine <-> 3-methyl-2-oxobutanoate + L-alanine | cytosol | 2.6.1.66 | 1005422.3.22.peg | -
Isoleucine Transaminase | 2-Oxoglutarate + L-isoleucine <-> 3-methyl-2-oxopentanoate + L-glutamate | cytosol | 2.6.1.42 | 1005422.3.4702_18.peg | -
2-oxoisovalerate dehydrogenase (acylating; 3-methyl-2-oxopentanoate) | 3-methyl-2-oxopentanoate + Coenzyme A + Nicotinamide adenine dinucleotide -> 2-methylbutanoyl-CoA(4-) + Carbon dioxide + Nicotinamide adenine dinucleotide - reduced | cytosol | 1.2.1.25 | - | -
(S)-2-methylbutanoyl-CoA:oxygen 2,3-oxidoreductase | 2 2-methylbutanoyl-CoA(4-) + O2 -> 2 2-methylcrotonoyl-CoA(4-) + 2 Water | cytosol | 1.3.8.1 | BD10_RS21105 | -
Leucine Transaminase | 2-Oxoglutarate + L-leucine <-> 4-methyl-2-oxopentanoate + L-glutamate | cytosol | 2.6.1.42, 2.6.1.6, 2.6.1.67 | 1005422.3.4702_18.peg | -
2-oxoisovalerate dehydrogenase (acylating; 4-methyl-2-oxopentaoate) | 4-methyl-2-oxopentanoate + Coenzyme A + Nicotinamide adenine dinucleotide <-> Carbon dioxide + Isovaleryl-CoA + Nicotinamide adenine dinucleotide - reduced | cytosol | 1.2.1.25 | - | -
3 hydroxyisobutyrate dehydrogenase | 3-hydroxy-2-methylpropanoate + Nicotinamide adenine dinucleotide -> 2-methyl-3-oxopropanoate + proton + Nicotinamide adenine dinucleotide - reduced | cytosol | 1.1.1.31 | BD10_RS02110 or BD10_RS09155 | -
(2R,3S)-3-methylmalate:NAD+ oxidoreductase | D-erythro-3-Methylmalate + Nicotinamide adenine dinucleotide -> 2-Oxobutanoate + Carbon dioxide + Nicotinamide adenine dinucleotide - reduced | cytosol | - | 1005422.3.397.peg | -
(S)-2-Aceto-2-hydroxybutanoate pyruvate-lyase (carboxylating) | 2-Oxobutanoate + Hydroxy ethyl Thiamin diphosphate <-> (S)-2-Aceto-2-hydroxybutanoate + Thiamine diphosphate | cytosol | 2.2.1.6 | 1005422.3.402_6.peg or 1005422.3.403_7.peg or 1005422.3.4609_7.peg or 1005422.3.4610_6.peg or 1005422.3.4700_6.peg or 1005422.3.4701_7.peg | -
(S)-2-Aceto-2-hydroxybutanoate isomerase | (S)-2-Aceto-2-hydroxybutanoate <-> (R)-3-Hydroxy-3-methyl-2-oxopentanoate | cytosol | 1.1.1.86, 5.4.99.3 | (BD10_RS02455 or WP_001301798.1) or (WP_001301798.1 or BD10_RS02455) | -
(R)-2,3-Dihydroxy-3-methylpentanoate:NADP+ oxidoreductase | (R)-2,3-Dihydroxy-3-methylpentanoate + Nicotinamide adenine dinucleotide phosphate <-> (R)-3-Hydroxy-3-methyl-2-oxopentanoate + proton + Nicotinamide adenine dinucleotide phosphate - reduced | cytosol | 1.1.1.86 | (WP_001301798.1 or BD10_RS02455) or (WP_001301798.1 or BD10_RS02455) | -
ketol-acid reductoisomerase (2-Acetolactate) | (S)-2-Aceto-2-hydroxybutanoate + proton + Nicotinamide adenine dinucleotide phosphate - reduced <-> (R)-2,3-Dihydroxy-3-methylpentanoate + Nicotinamide adenine dinucleotide phosphate | cytosol | 1.1.1.86 | 1005422.3.4706.peg | -
Dihydroxy-acid dehydratase (2,3-dihydroxy-3-methylpentanoate) | (R)-2,3-Dihydroxy-3-methylpentanoate -> 3-methyl-2-oxopentanoate + Water | cytosol | 4.2.1.9 | 1005422.3.4703.peg | -
pyruvatethiamin diphosphate acetaldehydetransferase | proton + Pyruvate + Thiamine diphosphate -> Carbon dioxide + Hydroxy ethyl Thiamin diphosphate | cytosol | 2.2.1.6 | ((BD10_RS21930 or BD10_RS02915 or BD10_RS02485) and (BD10_RS02480 or BD10_RS21925 or BD10_RS02920 or WP_001301948.1)) or (BD10_RS21760 or WP_000003820.1) or (WP_000168421.1 or WP_000751612.1) | -
2-Acetolactate pyruvate-lyase (carboxylating) | (S)-2-Acetolactate + Thiamine diphosphate <-> Hydroxy ethyl Thiamin diphosphate + Pyruvate | cytosol | 2.2.1.6 | 1005422.3.402_6.peg or 1005422.3.403_7.peg or 1005422.3.4609_7.peg or 1005422.3.4610_6.peg or 1005422.3.4700_6.peg or 1005422.3.4701_7.peg | -
acetolactate synthase | proton + 2 Pyruvate -> (S)-2-Acetolactate + Carbon dioxide | cytosol | 2.2.1.6 | WP_000168421.1 or WP_000751612.1 | -
(S)-2-Acetolactate isomerase | (S)-2-Acetolactate <-> 2-Oxo-3-hydroxyisovalerate | cytosol | 5.4.99.3, 1.1.1.86 | 1005422.3.4706.peg | -
ketol-acid reductoisomerase (2,3-dihydroxy-3-methylbutanoate) | (R)-2,3-Dihydroxy-3-methylbutanoate + Nicotinamide adenine dinucleotide phosphate <-> 2-Oxo-3-hydroxyisovalerate + proton + Nicotinamide adenine dinucleotide phosphate - reduced | cytosol | 1.1.1.86 | 1005422.3.4706.peg | -
ketol-acid reductoisomerase (2,3-dihydroxy-3-methylbutanoate) | (R)-2,3-Dihydroxy-3-methylbutanoate + Nicotinamide adenine dinucleotide phosphate <-> (S)-2-Acetolactate + proton + Nicotinamide adenine dinucleotide phosphate - reduced | cytosol | 1.1.1.86 | 1005422.3.4706.peg | -
Lipoamide synthase | S-Acetyldihydrolipoamide + Thiamine diphosphate -> Hydroxy ethyl Thiamin diphosphate + lipoamide | cytosol | 1.2.4.1 | WP_000003820.1 or BD10_RS21760 | -
3-isopropylmalate dehydrogenase (EC 1.1.1.85) | 3-Carboxy-2-hydroxy-4-methylpentanoate + Nicotinamide adenine dinucleotide <-> 3-Carboxy-4-methyl-2-oxopentanoate + proton + Nicotinamide adenine dinucleotide - reduced | cytosol | 1.1.1.85 | 1005422.3.397.peg | -
2-Oxo-4-methyl-3-carboxypentanoate decarboxylation | 3-Carboxy-4-methyl-2-oxopentanoate + proton -> 4-methyl-2-oxopentanoate + Carbon dioxide | cytosol | 1.1.1.85 | - | -
3-isopropylmalate dehydratase | 3-Carboxy-2-hydroxy-4-methylpentanoate <-> 2-Isopropylmaleate + Water | cytosol | 4.2.1.33 | 1005422.3.395_16.peg or 1005422.3.396_15.peg | -
2-isopropylmalate hydratase | 2-Isopropylmaleate + Water <-> 3-Carboxy-3-hydroxy-4-methylpentanoate | cytosol | 4.2.1.33 | 1005422.3.395_16.peg or 1005422.3.396_15.peg | -
2-Methylacetyl-CoA thiolase | 2-methylacetoacetyl-CoA(4-) + Coenzyme A -> Acetyl-CoA + Propanoyl-CoA | cytosol | 2.3.1.16 | WP_000438736.1 or BD10_RS02115 or WP_000531969.1 or BD10_RS09150 | -
Methylmalonyl Coenzyme A Decarboxylase | proton + (S)-methylmalonyl-CoA(5-) -> Carbon dioxide + Propanoyl-CoA | cytosol | 4.1.1.9 | BD10_RS06305 or WP_000122080.1 | -
(2R,3S)-2-methylmalyl-CoA hydro-lyase (2-methylfumaryl-CoA-forming) | L-erythro-3-Methylmalyl-CoA <-> Water + proton + Mesaconyl-CoA | cytosol | - | BD10_RS09155 or BD10_RS02110 | -

Subsystem: Valine, leucine, and isoleucine metabolism